Tepidimicrobiaceae_MAG_08_testmultiplegenomes (TheMEMOLab/SalmonMicrobialGenomeAtlas_SMGA): Alanine and aspartate metabolism
Organism: an organism or community that the file does not name
6 reactions and 11 genes.

1. Alanine Racemase (ALAR), EC 5.1.1.1
   L-alanine ⇌ D-alanine  (cytosol)
   Genes: (Tepidimicrobiaceae_MAG_08__testmultiplegenomes.RAST.CDS.1717 or Tepidimicrobiaceae_MAG_08__testmultiplegenomes.RAST.CDS.415) or Tepidimicrobiaceae_MAG_08__testmultiplegenomes.RAST.CDS.1256

2. D-alanine--D-alanine ligase (EC 6.3.2.4) (ALAALA)
   2 D-alanine + ATP → ADP + D-Alanyl-D-alanine + proton + hydrogenphosphate  (cytosol)
   Genes: Tepidimicrobiaceae_MAG_08__testmultiplegenomes.RAST.CDS.1432 or Tepidimicrobiaceae_MAG_08__testmultiplegenomes.RAST.CDS.476

3. aspartase racemase (ASPR), EC 5.1.1.13
   D-aspartate ⇌ L-aspartate  (cytosol)
   Genes: Tepidimicrobiaceae_MAG_08__testmultiplegenomes.RAST.CDS.1256

4. asparagine synthetase (ASNS2), EC 6.3.1.1, 6.3.5.4
   L-aspartate + ATP + Ammonium → AMP + L-asparagine + proton + Diphosphate  (cytosol)
   Genes: Tepidimicrobiaceae_MAG_08__testmultiplegenomes.RAST.CDS.1934

5. L-Asparagine Amidohydrolase / Cyanoamino Acid Metabolism / Nitrogen Metabolism Ec:3.5.1.1 Ec:3.5.1.38 (r0127)
   L-asparagine + Water → L-aspartate + Ammonium  (cytosol)
   Genes: Tepidimicrobiaceae_MAG_08__testmultiplegenomes.RAST.CDS.1653

6. Aspartate Transaminase (ASPTA), EC 2.6.1.1
   2-Oxoglutarate + L-aspartate ⇌ L-glutamate + Oxaloacetate  (cytosol)
   Genes: Tepidimicrobiaceae_MAG_08__testmultiplegenomes.RAST.CDS.624 or Tepidimicrobiaceae_MAG_08__testmultiplegenomes.RAST.CDS.1191 or (Tepidimicrobiaceae_MAG_08__testmultiplegenomes.RAST.CDS.1182 or Tepidimicrobiaceae_MAG_08__testmultiplegenomes.RAST.CDS.1520)

Genes: Tepidimicrobiaceae_MAG_08__testmultiplegenomes.RAST.CDS.1432, Tepidimicrobiaceae_MAG_08__testmultiplegenomes.RAST.CDS.476, Tepidimicrobiaceae_MAG_08__testmultiplegenomes.RAST.CDS.1717, Tepidimicrobiaceae_MAG_08__testmultiplegenomes.RAST.CDS.415, Tepidimicrobiaceae_MAG_08__testmultiplegenomes.RAST.CDS.1256, Tepidimicrobiaceae_MAG_08__testmultiplegenomes.RAST.CDS.1934, Tepidimicrobiaceae_MAG_08__testmultiplegenomes.RAST.CDS.624, Tepidimicrobiaceae_MAG_08__testmultiplegenomes.RAST.CDS.1191, Tepidimicrobiaceae_MAG_08__testmultiplegenomes.RAST.CDS.1182, Tepidimicrobiaceae_MAG_08__testmultiplegenomes.RAST.CDS.1520, Tepidimicrobiaceae_MAG_08__testmultiplegenomes.RAST.CDS.1653